Pathway: Glycerophospholipid metabolism - Altererythrobacter sp. BO-6
KEGG pathway alh00564
Organism: Altererythrobacter sp. BO-6 (Prokaryotes > Bacteria > Alphaproteobacteria > Altererythrobacter)
Genes are placed on KEGG's reference pathway by orthology. The organism may not use every step.
Class: Metabolism > Lipid metabolism

Phosphatidylethanolamine (PE) biosynthesis, PA => PS => PE (module M00093, partly present)
1. Phosphatidate => CDP-diacylglycerol. Reaction R01799. No gene is listed for this step.
2. CDP-diacylglycerol => Phosphatidylserine. CDP-diacylglycerol + L-Serine <=> CMP + Phosphatidylserine (R01800, EC 2.7.8.8). Catalysed by CDP-diacylglycerol---serine O-phosphatidyltransferase: pssA (G6N82_02970).
3. Phosphatidylserine => Phosphatidylethanolamine. Phosphatidylserine <=> Phosphatidylethanolamine + CO2 (R02055, EC 4.1.1.65). Catalysed by phosphatidylserine decarboxylase: G6N82_02975.

Further reactions
- 1,2-Diacyl-sn-glycerol => Phosphatidate. ATP + 1,2-Diacyl-sn-glycerol <=> ADP + Phosphatidate (R02240, EC 2.7.1.107). Catalysed by diacylglycerol kinase (ATP): G6N82_12575; diacylglycerol kinase (ATP): G6N82_08240.
- sn-Glycero-3-phosphocholine => sn-Glycerol 3-phosphate + Choline. sn-Glycero-3-phosphocholine + H2O <=> Choline + sn-Glycerol 3-phosphate (R01030, EC 3.1.4.46). Catalysed by glycerophosphoryl diester phosphodiesterase: G6N82_10215.
- sn-Glycerol 3-phosphate <=> Glycerone phosphate. sn-Glycerol 3-phosphate + NAD+ <=> Glycerone phosphate + NADH + H+ (R00842, EC 1.1.1.94). Catalysed by glycerol-3-phosphate dehydrogenase (NAD(P)+): G6N82_13090.
- 1-Acyl-sn-glycerol 3-phosphate => Phosphatidate. Phosphatidate + CoA <=> 1-Acyl-sn-glycerol 3-phosphate + Acyl-CoA (R02241, EC 2.3.1.51). Catalysed by 1-acyl-sn-glycerol-3-phosphate acyltransferase: G6N82_07255.
- sn-Glycerol 3-phosphate <=> Glycerone phosphate. sn-Glycerol 3-phosphate + NADP+ <=> Glycerone phosphate + NADPH + H+ (R00844, EC 1.1.1.94). Catalysed by glycerol-3-phosphate dehydrogenase (NAD(P)+): G6N82_13090.
- sn-Glycerol 3-phosphate <=> Glycerone phosphate. sn-Glycerol 3-phosphate + FAD <=> Glycerone phosphate + FADH2 (R00848, EC 1.1.5.3). Catalysed by glycerol-3-phosphate dehydrogenase: G6N82_04570.
- sn-Glycerol 3-phosphate => 1-Acyl-sn-glycerol 3-phosphate. Acyl phosphate + sn-Glycerol 3-phosphate <=> 1-Acyl-sn-glycerol 3-phosphate + Orthophosphate (R12241, EC 2.3.1.275). Catalysed by acyl phosphate:glycerol-3-phosphate acyltransferase: plsY (G6N82_02415).
- sn-Glycero-3-phosphoethanolamine => Ethanolamine + sn-Glycerol 3-phosphate. sn-Glycero-3-phosphoethanolamine + H2O <=> Ethanolamine + sn-Glycerol 3-phosphate (R01470, EC 3.1.4.46). Catalysed by glycerophosphoryl diester phosphodiesterase: G6N82_10215.
- CDP-diacylglycerol => Phosphatidylglycerophosphate. CDP-diacylglycerol + sn-Glycerol 3-phosphate <=> CMP + Phosphatidylglycerophosphate (R01801, EC 2.7.8.5). Catalysed by CDP-diacylglycerol---glycerol-3-phosphate 3-phosphatidyltransferase: pgsA (G6N82_02770).
- Phosphatidylglycerol => Cardiolipin. 2 Phosphatidylglycerol <=> Cardiolipin + Glycerol (R07390, EC 2.7.8.-). Catalysed by cardiolipin synthase A/B: G6N82_06930.

Other genes on the map
- G6N82_12420: alpha/beta hydrolase [K01048; EC 3.1.1.5]
